A KEGG organism pathway
Organism: Ralstonia pseudosolanacearum GMI1000 (Prokaryotes > Bacteria > Betaproteobacteria > Ralstonia) (part 4 of 9)
The steps and any description are KEGG's general ones. This genome's genes are matched to them by orthology.

Reaction sequence 50
Step 1: L-Glutamate <=> L-Glutamyl 5-phosphate. ATP + L-Glutamate <=> ADP + L-Glutamyl 5-phosphate (R00239, EC 2.7.2.11). Catalysed by glutamate 5-kinase: proB (RSc2819).
Step 2: L-Glutamyl 5-phosphate <=> L-Glutamate 5-semialdehyde. L-Glutamate 5-semialdehyde + Orthophosphate + NADP+ <=> L-Glutamyl 5-phosphate + NADPH + H+ (R03313, EC 1.2.1.41). Catalysed by glutamate-5-semialdehyde dehydrogenase: proA (RSc2741).
Step 3: L-Glutamate 5-semialdehyde <=> (S)-1-Pyrroline-5-carboxylate. L-Glutamate 5-semialdehyde <=> (S)-1-Pyrroline-5-carboxylate + H2O (R03314). Non-enzymatic.
Step 4: (S)-1-Pyrroline-5-carboxylate <=> L-Proline. L-Proline + NADP+ <=> (S)-1-Pyrroline-5-carboxylate + NADPH + H+ (R01251, EC 1.5.1.2). Catalysed by pyrroline-5-carboxylate reductase: proC (RSc2684).

Reaction sequence 51
Step 1: alpha-D-Glucose <=> alpha-D-Glucose 6-phosphate. ATP + alpha-D-Glucose <=> ADP + alpha-D-Glucose 6-phosphate (R01786, EC 2.7.1.2). Catalysed by glucokinase: glk (RSp1557).
Step 2: alpha-D-Glucose 6-phosphate <=> D-Glucose 1-phosphate. D-Glucose 1-phosphate <=> alpha-D-Glucose 6-phosphate (R00959, EC 5.4.2.2). Catalysed by phosphomannomutase / phosphoglucomutase: RSc0691.
Step 3: D-Glucose 1-phosphate <=> UDP-glucose. UTP + D-Glucose 1-phosphate <=> Diphosphate + UDP-glucose (R00289, EC 2.7.7.9). Catalysed by UTP--glucose-1-phosphate uridylyltransferase: galU1 (RSc2237), galU2 (RSp0006).

Reaction sequence 52
Step 1: Nitrate <=> Nitrite. Nitrite + Acceptor + H2O <=> Nitrate + Reduced acceptor (R00798, EC 1.7.99.-). Catalysed by nitrate reductase / nitrite oxidoreductase, alpha subunit: narG (RSp0974); nitrate reductase / nitrite oxidoreductase, beta subunit: narH (RSp0975); assimilatory nitrate reductase catalytic subunit: nasA (RSp1219); nitrate reductase gamma subunit: narI (RSp0977). Alternatively: Nitrate + Hydroquinone <=> Nitrite + Quinone + H2O (R09497, EC 1.7.5.1). Catalysed by nitrate reductase / nitrite oxidoreductase, alpha subunit: narG; nitrate reductase / nitrite oxidoreductase, beta subunit: narH; nitrate reductase gamma subunit: narI.
Step 2: Nitrite <=> Ammonia. Ammonia + 3 NAD+ + 2 H2O <=> Nitrite + 3 NADH + 3 H+ (R00787, EC 1.7.1.15, 1.7.1.4). Catalysed by nitrite reductase (NADH) large subunit: nirB (RSp1222); nitrite reductase (NADH) small subunit: nirD (RSp1221); nitrite reductase [NAD(P)H] large subunit: RSp1220.

Reaction sequence 53
Step 1: Phosphatidate <=> CDP-diacylglycerol. CTP + Phosphatidate <=> Diphosphate + CDP-diacylglycerol (R01799, EC 2.7.7.41). Catalysed by phosphatidate cytidylyltransferase: cdsA (RSc1409).
Step 2: CDP-diacylglycerol <=> Phosphatidylserine. CDP-diacylglycerol + L-Serine <=> CMP + Phosphatidylserine (R01800, EC 2.7.8.8). Catalysed by CDP-diacylglycerol---serine O-phosphatidyltransferase: pssA (RSc2073).
Step 3: Phosphatidylserine <=> Phosphatidylethanolamine. Phosphatidylserine <=> Phosphatidylethanolamine + CO2 (R02055, EC 4.1.1.65). Catalysed by phosphatidylserine decarboxylase: psd (RSc2074).

Reaction sequence 54
Step 1: Carbamoyl phosphate + L-Ornithine <=> L-Citrulline. Carbamoyl phosphate + L-Ornithine <=> Orthophosphate + L-Citrulline (R01398, EC 2.1.3.3). Catalysed by ornithine carbamoyltransferase: argF (RSc2554).
Step 2: L-Citrulline + L-Aspartate <=> N-(L-Arginino)succinate. ATP + L-Citrulline + L-Aspartate <=> AMP + Diphosphate + N-(L-Arginino)succinate (R01954, EC 6.3.4.5). Catalysed by argininosuccinate synthase: argG (RSc2553).
Step 3: N-(L-Arginino)succinate <=> L-Arginine + Fumarate. N-(L-Arginino)succinate <=> Fumarate + L-Arginine (R01086, EC 4.3.2.1). Catalysed by argininosuccinate lyase: argH (RSc2363).

Reaction sequence 55
Step 1: L-Serine <=> O-Acetyl-L-serine. L-Serine + Acetyl-CoA <=> O-Acetyl-L-serine + CoA (R00586, EC 2.3.1.30). Catalysed by serine O-acetyltransferase: cysE2 (RSc1162), cysE1 (RSp1439).
Step 2: O-Acetyl-L-serine + Hydrogen sulfide <=> L-Cysteine. O-Acetyl-L-serine + Hydrogen sulfide <=> L-Cysteine + Acetate (R00897, EC 2.5.1.47). Catalysed by cysteine synthase: cysK1 (RSp0276).

Reaction sequence 56
Step 1: L-Glutamate <=> gamma-L-Glutamyl-L-cysteine. ATP + L-Glutamate + L-Cysteine <=> ADP + Orthophosphate + gamma-L-Glutamyl-L-cysteine (R00894, EC 6.3.2.2). Catalysed by glutamate---cysteine ligase: RSc0344; glutamate---cysteine ligase / carboxylate-amine ligase: RSc3298.
Step 2: gamma-L-Glutamyl-L-cysteine <=> Glutathione. ATP + gamma-L-Glutamyl-L-cysteine + Glycine <=> ADP + Orthophosphate + Glutathione (R00497, EC 6.3.2.3). Catalysed by glutathione synthase: gshB (RSc0345).

Reaction sequence 57
Step 1: Salicylate <=> 2,5-Dihydroxybenzoate. Salicylate + NADH + Oxygen + H+ <=> 2,5-Dihydroxybenzoate + NAD+ + H2O (R07709, EC 1.14.13.172). Catalysed by naphthalene 1,2-dioxygenase ferredoxin component: nagAb (RSc1088); naphthalene 1,2-dioxygenase ferredoxin reductase component: nagAa (RSc1091); salicylate 5-hydroxylase large subunit: nagG (RSc1090); salicylate 5-hydroxylase small subunit: nagH (RSc1089). Alternatively: Salicylate + NADPH + Oxygen + H+ <=> 2,5-Dihydroxybenzoate + NADP+ + H2O (R07710, EC 1.14.13.172). Catalysed by naphthalene 1,2-dioxygenase ferredoxin component: nagAb; naphthalene 1,2-dioxygenase ferredoxin reductase component: nagAa; salicylate 5-hydroxylase large subunit: nagG; salicylate 5-hydroxylase small subunit: nagH.

Reaction sequence 58
Step 1: L-Proline <=> (S)-1-Pyrroline-5-carboxylate. L-Proline + Quinone <=> (S)-1-Pyrroline-5-carboxylate + Hydroquinone (R01253, EC 1.5.5.2). Catalysed by RHH-type transcriptional regulator, proline utilization regulon repressor / proline dehydrogenase / delta 1-pyrroline-5-carboxylate dehydrogenase: putA (RSc3301).
Step 2: (S)-1-Pyrroline-5-carboxylate <=> L-Glutamate 5-semialdehyde. L-Glutamate 5-semialdehyde <=> (S)-1-Pyrroline-5-carboxylate + H2O (R03314). Non-enzymatic.
Step 3: L-Glutamate 5-semialdehyde <=> L-Glutamate. L-Glutamate 5-semialdehyde + NADP+ + H2O <=> L-Glutamate + NADPH + H+ (R13148, EC 1.2.1.88). Catalysed by RHH-type transcriptional regulator, proline utilization regulon repressor / proline dehydrogenase / delta 1-pyrroline-5-carboxylate dehydrogenase: putA.

Reaction sequence 59
Step 1: UDP-N-acetyl-alpha-D-glucosamine <=> UDP-N-acetyl-D-mannosamine (R00420, EC 5.1.3.14). Catalysed by UDP-N-acetylglucosamine 2-epimerase (non-hydrolysing): epsC2 (RSp0510), epsC (RSp1017).
Step 2: UDP-N-acetyl-D-mannosamine <=> UDP-N-acetyl-D-mannosaminouronate. UDP-N-acetyl-D-mannosamine + 2 NAD+ + H2O <=> UDP-N-acetyl-D-mannosaminouronate + 2 NADH + 2 H+ (R03317, EC 1.1.1.336). Catalysed by UDP-N-acetyl-D-mannosaminuronic acid dehydrogenase: epsD (RSp1016).

Reaction sequence 60 (genes listed for only part of it)
Step 1: beta-D-Glucose 6-phosphate <=> D-Glucono-1,5-lactone 6-phosphate. Reaction R02736 (zwf), as in step 1 of reaction sequence 40. Alternatively: beta-D-Glucose 6-phosphate + NAD+ <=> D-Glucono-1,5-lactone 6-phosphate + NADH + H+ (R10907, EC 1.1.1.363). Catalysed by glucose-6-phosphate 1-dehydrogenase: zwf.
Step 2: D-Glucono-1,5-lactone 6-phosphate <=> 6-Phospho-D-gluconate. Reaction R02035 (pgl, RSc0049, RSp0183), as in step 2 of reaction sequence 40.
Step 3: 6-Phospho-D-gluconate <=> D-Ribulose 5-phosphate. Reaction R01528 or R10221. No gene is listed for this step.
Step 4: D-Ribulose 5-phosphate <=> D-Xylulose 5-phosphate. Reaction R01529 (rpe), as in step 4 of reaction sequence 31.
Step 5: From the product of step 3: D-Ribulose 5-phosphate <=> D-Ribose 5-phosphate. Reaction R01056 (rpiA), as in step 5 of reaction sequence 31.
Step 6: D-Ribose 5-phosphate + D-Xylulose 5-phosphate <=> Sedoheptulose 7-phosphate + D-Glyceraldehyde 3-phosphate. Reaction R01641 (tktA), as in step 3 of reaction sequence 31.
Step 7: Sedoheptulose 7-phosphate + D-Glyceraldehyde 3-phosphate <=> D-Erythrose 4-phosphate + D-Fructose 6-phosphate. Reaction R08575 (tal), as in step 2 of reaction sequence 31.
Step 8: D-Erythrose 4-phosphate + D-Xylulose 5-phosphate <=> D-Fructose 6-phosphate + D-Glyceraldehyde 3-phosphate. Reaction R01067 (tktA), as in step 1 of reaction sequence 31.
Step 9: D-Fructose 6-phosphate <=> alpha-D-Glucose 6-phosphate. alpha-D-Glucose 6-phosphate <=> D-Fructose 6-phosphate (R13199, EC 5.3.1.9). Catalysed by glucose-6-phosphate isomerase: pgi (RSc1719).
Step 10: alpha-D-Glucose 6-phosphate <=> beta-D-Glucose 6-phosphate (R02739, EC 5.3.1.9). Catalysed by glucose-6-phosphate isomerase: pgi.

Reaction sequence 61 (genes listed for only part of it)
Step 1: 5-Phospho-alpha-D-ribose 1-diphosphate <=> 1-(5-Phospho-D-ribosyl)-ATP. 1-(5-Phospho-D-ribosyl)-ATP + Diphosphate <=> ATP + 5-Phospho-alpha-D-ribose 1-diphosphate (R01071, EC 2.4.2.17). Catalysed by ATP phosphoribosyltransferase regulatory subunit: RSc1225.
Step 2: 1-(5-Phospho-D-ribosyl)-ATP <=> Phosphoribosyl-AMP. 1-(5-Phospho-D-ribosyl)-ATP + H2O <=> Phosphoribosyl-AMP + Diphosphate (R04035, EC 3.6.1.31). Catalysed by phosphoribosyl-ATP pyrophosphohydrolase: hisE (RSc2944).
Step 3: Phosphoribosyl-AMP <=> 5-(5-Phospho-D-ribosylaminoformimino)-1-(5-phosphoribosyl)-imidazole-4-carboxamide. Phosphoribosyl-AMP + H2O <=> 5-(5-Phospho-D-ribosylaminoformimino)-1-(5-phosphoribosyl)-imidazole-4-carboxamide (R04037, EC 3.5.4.19). Catalysed by phosphoribosyl-AMP cyclohydrolase: hisI (RSc2945).
Step 4: 5-(5-Phospho-D-ribosylaminoformimino)-1-(5-phosphoribosyl)-imidazole-4-carboxamide <=> N-(5'-Phospho-D-1'-ribulosylformimino)-5-amino-1-(5''-phospho-D-ribosyl)-4-imidazolecarboxamide (R04640, EC 5.3.1.16). Catalysed by phosphoribosylformimino-5-aminoimidazole carboxamide ribotide isomerase: hisA (RSc2947).
Step 5: N-(5'-Phospho-D-1'-ribulosylformimino)-5-amino-1-(5''-phospho-D-ribosyl)-4-imidazolecarboxamide <=> D-erythro-1-(Imidazol-4-yl)glycerol 3-phosphate. N-(5'-Phospho-D-1'-ribulosylformimino)-5-amino-1-(5''-phospho-D-ribosyl)-4-imidazolecarboxamide + L-Glutamine <=> D-erythro-1-(Imidazol-4-yl)glycerol 3-phosphate + 1-(5'-Phosphoribosyl)-5-amino-4-imidazolecarboxamide + L-Glutamate (R04558, EC 4.3.2.10). Catalysed by imidazole glycerol-phosphate synthase subunit HisF: hisF (RSc2946); imidazole glycerol-phosphate synthase subunit HisH: hisH (RSc2948).
Step 6: D-erythro-1-(Imidazol-4-yl)glycerol 3-phosphate <=> 3-(Imidazol-4-yl)-2-oxopropyl phosphate. D-erythro-1-(Imidazol-4-yl)glycerol 3-phosphate <=> 3-(Imidazol-4-yl)-2-oxopropyl phosphate + H2O (R03457, EC 4.2.1.19). Catalysed by imidazoleglycerol-phosphate dehydratase: hisB (RSc2950).
Step 7: 3-(Imidazol-4-yl)-2-oxopropyl phosphate <=> L-Histidinol phosphate. L-Histidinol phosphate + 2-Oxoglutarate <=> 3-(Imidazol-4-yl)-2-oxopropyl phosphate + L-Glutamate (R03243, EC 2.6.1.9). Catalysed by histidinol-phosphate aminotransferase: hisC2, hisC1.
Step 8: L-Histidinol phosphate <=> L-Histidinol. Reaction R03013. No gene is listed for this step.
Step 9: L-Histidinol <=> L-Histidinal. L-Histidinol + NAD+ <=> L-Histidinal + NADH + H+ (R03012, EC 1.1.1.23). Catalysed by histidinol dehydrogenase: hisD (RSc2952).
Step 10: L-Histidinal <=> L-Histidine. L-Histidinal + H2O + NAD+ <=> L-Histidine + NADH + H+ (R01163, EC 1.1.1.23). Catalysed by histidinol dehydrogenase: hisD.

Reaction sequence 62 (genes listed for only part of it)
Step 1: UDP-N-acetyl-alpha-D-glucosamine <=> UDP-3-O-(3-hydroxytetradecanoyl)-N-acetylglucosamine. (3R)-3-Hydroxytetradecanoyl-[acyl-carrier protein] + UDP-N-acetyl-alpha-D-glucosamine <=> Acyl-carrier protein + UDP-3-O-(3-hydroxytetradecanoyl)-N-acetylglucosamine (R04567, EC 2.3.1.129). Catalysed by UDP-N-acetylglucosamine acyltransferase: lpxA (RSc1416).
Step 2: UDP-3-O-(3-hydroxytetradecanoyl)-N-acetylglucosamine <=> UDP-3-O-(3-hydroxytetradecanoyl)-D-glucosamine. UDP-3-O-(3-hydroxytetradecanoyl)-N-acetylglucosamine + H2O <=> UDP-3-O-(3-hydroxytetradecanoyl)-D-glucosamine + Acetate (R04587, EC 3.5.1.108). Catalysed by UDP-3-O-[3-hydroxymyristoyl] N-acetylglucosamine deacetylase: lpxC (RSc2837).
Step 3: UDP-3-O-(3-hydroxytetradecanoyl)-D-glucosamine <=> UDP-2,3-bis(3-hydroxytetradecanoyl)glucosamine. UDP-3-O-(3-hydroxytetradecanoyl)-D-glucosamine + (3R)-3-Hydroxytetradecanoyl-[acyl-carrier protein] <=> UDP-2,3-bis(3-hydroxytetradecanoyl)glucosamine + Acyl-carrier protein (R04550, EC 2.3.1.191). Catalysed by UDP-3-O-[3-hydroxymyristoyl] glucosamine N-acyltransferase: lpxD (RSc1414).
Step 4: UDP-2,3-bis(3-hydroxytetradecanoyl)glucosamine <=> Lipid X. UDP-2,3-bis(3-hydroxytetradecanoyl)glucosamine + H2O <=> UMP + Lipid X (R04549, EC 3.6.1.54). Catalysed by UDP-2,3-diacylglucosamine hydrolase: lpxH (RSc1163).
Step 5: UDP-2,3-bis(3-hydroxytetradecanoyl)glucosamine + Lipid X <=> Lipid A disaccharide. UDP-2,3-bis(3-hydroxytetradecanoyl)glucosamine + Lipid X <=> UDP + Lipid A disaccharide (R04606, EC 2.4.1.182). Catalysed by lipid-A-disaccharide synthase: lpxB (RSc1417).
Step 6: Lipid A disaccharide <=> 2,3,2'3'-Tetrakis(3-hydroxytetradecanoyl)-D-glucosaminyl-1,6-beta-D-glucosamine 1,4'-bisphosphate. ATP + Lipid A disaccharide <=> ADP + 2,3,2'3'-Tetrakis(3-hydroxytetradecanoyl)-D-glucosaminyl-1,6-beta-D-glucosamine 1,4'-bisphosphate (R04657, EC 2.7.1.130). Catalysed by tetraacyldisaccharide 4'-kinase: lpxK (RSc2530).
Step 7: 2,3,2'3'-Tetrakis(3-hydroxytetradecanoyl)-D-glucosaminyl-1,6-beta-D-glucosamine 1,4'-bisphosphate <=> 3-Deoxy-D-manno-octulosonyl-lipid IV(A). 2,3,2'3'-Tetrakis(3-hydroxytetradecanoyl)-D-glucosaminyl-1,6-beta-D-glucosamine 1,4'-bisphosphate + CMP-3-deoxy-D-manno-octulosonate <=> 3-Deoxy-D-manno-octulosonyl-lipid IV(A) + CMP (R04658, EC 2.4.99.12). Catalysed by 3-deoxy-D-manno-octulosonic-acid transferase: kdtA (RSc0693).
Step 8: 3-Deoxy-D-manno-octulosonyl-lipid IV(A) <=> KDO2-lipid IVA. 3-Deoxy-D-manno-octulosonyl-lipid IV(A) + CMP-3-deoxy-D-manno-octulosonate <=> KDO2-lipid IVA + CMP (R05074, EC 2.4.99.13). Catalysed by 3-deoxy-D-manno-octulosonic-acid transferase: kdtA.
Step 9: KDO2-lipid IVA <=> Lauroyl-KDO2-lipid IV(A). Dodecanoyl-[acyl-carrier protein] + KDO2-lipid IVA <=> Lauroyl-KDO2-lipid IV(A) + Acyl-carrier protein (R05146, EC 2.3.1.241). Catalysed by Kdo2-lipid IVA lauroyltransferase/acyltransferase: RSc0135, RSc0136.
Step 10: Lauroyl-KDO2-lipid IV(A) <=> KDO2-lipid A. Reaction R05075. No gene is listed for this step.

Reaction sequence 63 (genes listed for only part of it)
Step 1: Acetyl-CoA <=> Pyruvate. Reaction R01196 or R10866. No gene is listed for this step.
Step 2: Pyruvate <=> Phosphoenolpyruvate. ATP + Pyruvate + H2O <=> AMP + Phosphoenolpyruvate + Orthophosphate (R00199, EC 2.7.9.2). Catalysed by pyruvate, water dikinase: ppsA (RSc1421).
Step 3: Phosphoenolpyruvate <=> Oxaloacetate. Orthophosphate + Oxaloacetate <=> H2O + Phosphoenolpyruvate + CO2 (R00345, EC 4.1.1.31). Catalysed by phosphoenolpyruvate carboxylase: ppc (RSc2358).
Step 4: Oxaloacetate <=> (S)-Malate. Reaction R00342 (mdh), as in step 10 of reaction sequence 4.
Step 5: (S)-Malate <=> Fumarate. Reaction R01082 (fumA, fumC), as in step 9 of reaction sequence 4.
Step 6: Fumarate <=> Succinate. Reaction R02164 (sdhA, sdhB, sdhC, sdhD), as in step 8 of reaction sequence 4.
Step 7: Succinate <=> Succinyl-CoA. Reaction R00405 (sucD, sucC), as in step 7 of reaction sequence 4.
Step 8: Succinyl-CoA <=> 2-Oxoglutarate. Reaction R01197. No gene is listed for this step.
Step 9: 2-Oxoglutarate <=> Isocitrate. Reaction R00267 (icd), as in step 3 of reaction sequence 4.
Step 10: Isocitrate <=> cis-Aconitate. Reaction R01900 (acnA1, acnA3, acnB), as in step 2 of reaction sequence 4.
Step 11: cis-Aconitate <=> Citrate. Reaction R01325 (acnA1, acnA3, acnB), as in step 2 of reaction sequence 4.
Step 12: Citrate <=> (3S)-Citryl-CoA. Reaction R01322. No gene is listed for this step.
Step 13: (3S)-Citryl-CoA <=> Oxaloacetate + Acetyl-CoA. Reaction R00354. No gene is listed for this step.

Reaction sequence 64 (genes listed for only part of it)
Step 1: Malonyl-[acyl-carrier protein] <=> Malonyl-[acp] methyl ester. S-Adenosyl-L-methionine + Malonyl-[acyl-carrier protein] <=> S-Adenosyl-L-homocysteine + Malonyl-[acp] methyl ester (R09543, EC 2.1.1.197). Catalysed by malonyl-CoA O-methyltransferase: bioC (RSc0360).
Step 2: Malonyl-[acp] methyl ester <=> 3-Ketoglutaryl-[acp] methyl ester. Malonyl-[acp] methyl ester + Malonyl-[acyl-carrier protein] <=> 3-Ketoglutaryl-[acp] methyl ester + CO2 + Acyl-carrier protein (R10115, EC 2.3.1.179, 2.3.1.41). Catalysed by 3-oxoacyl-[acyl-carrier-protein] synthase I: RSc0427, fabB, RSp0361; 3-oxoacyl-[acyl-carrier-protein] synthase II: fabF1, fabF2.
Step 3: 3-Ketoglutaryl-[acp] methyl ester <=> 3-Hydroxyglutaryl-[acp] methyl ester. 3-Ketoglutaryl-[acp] methyl ester + NADPH + H+ <=> 3-Hydroxyglutaryl-[acp] methyl ester + NADP+ (R10116, EC 1.1.1.100). Catalysed by 3-oxoacyl-[acyl-carrier protein] reductase: RSc0435, RSc0536, fabG1, RSc2186, tsaC, RSp0305, fabG2.
Step 4: 3-Hydroxyglutaryl-[acp] methyl ester <=> Enoylglutaryl-[acp] methyl ester. 3-Hydroxyglutaryl-[acp] methyl ester <=> Enoylglutaryl-[acp] methyl ester + H2O (R10117, EC 4.2.1.59). Catalysed by 3-hydroxyacyl-[acyl-carrier-protein] dehydratase: fabZ.
Step 5: Enoylglutaryl-[acp] methyl ester <=> Glutaryl-[acp] methyl ester. Enoylglutaryl-[acp] methyl ester + NADPH + H+ <=> Glutaryl-[acp] methyl ester + NADP+ (R10118, EC 1.3.1.10). Catalysed by enoyl-[acyl-carrier protein] reductase I: fabI.
Step 6: Glutaryl-[acp] methyl ester <=> 3-Ketopimeloyl-[acp] methyl ester. Glutaryl-[acp] methyl ester + Malonyl-[acyl-carrier protein] <=> 3-Ketopimeloyl-[acp] methyl ester + CO2 + Acyl-carrier protein (R10119, EC 2.3.1.179, 2.3.1.41). Catalysed by 3-oxoacyl-[acyl-carrier-protein] synthase I: RSc0427, fabB, RSp0361; 3-oxoacyl-[acyl-carrier-protein] synthase II: fabF1, fabF2.
Step 7: 3-Ketopimeloyl-[acp] methyl ester <=> 3-Hydroxypimeloyl-[acp] methyl ester. 3-Ketopimeloyl-[acp] methyl ester + NADPH + H+ <=> 3-Hydroxypimeloyl-[acp] methyl ester + NADP+ (R10120, EC 1.1.1.100). Catalysed by 3-oxoacyl-[acyl-carrier protein] reductase: RSc0435, RSc0536, fabG1, RSc2186, tsaC, RSp0305, fabG2.
Step 8: 3-Hydroxypimeloyl-[acp] methyl ester <=> Enoylpimeloyl-[acp] methyl ester. 3-Hydroxypimeloyl-[acp] methyl ester <=> Enoylpimeloyl-[acp] methyl ester + H2O (R10121, EC 4.2.1.59). Catalysed by 3-hydroxyacyl-[acyl-carrier-protein] dehydratase: fabZ.
Step 9: Enoylpimeloyl-[acp] methyl ester <=> Pimeloyl-[acyl-carrier protein] methyl ester. Enoylpimeloyl-[acp] methyl ester + NADPH + H+ <=> Pimeloyl-[acyl-carrier protein] methyl ester + NADP+ (R10122, EC 1.3.1.10). Catalysed by enoyl-[acyl-carrier protein] reductase I: fabI.
Step 10: Pimeloyl-[acyl-carrier protein] methyl ester <=> Pimeloyl-[acyl-carrier protein]. Reaction R09725. No gene is listed for this step.

Reaction sequence 65 (genes listed for only part of it)
Step 1: Catechol <=> 2-Hydroxymuconate semialdehyde. Reaction R00816. No gene is listed for this step.
Step 2: 2-Hydroxymuconate semialdehyde <=> 2-Hydroxymuconate. 2-Hydroxymuconate semialdehyde + NAD+ + H2O <=> 2-Hydroxymuconate + NADH + H+ (R02762, EC 1.2.1.85). Catalysed by aminomuconate-semialdehyde/2-hydroxymuconate-6-semialdehyde dehydrogenase: dmpC (RSp0890).
Step 3: 2-Hydroxymuconate <=> gamma-Oxalocrotonate (R03966, EC 5.3.2.6). Catalysed by 4-oxalocrotonate tautomerase: RSc0807, dmpI (RSp0893), RSp1151, RSp1645.
Step 4: gamma-Oxalocrotonate <=> 2-Hydroxy-2,4-pentadienoate. gamma-Oxalocrotonate <=> 2-Hydroxy-2,4-pentadienoate + CO2 (R02602, EC 4.1.1.77). Catalysed by 2-oxo-3-hexenedioate decarboxylase: putative hydratase/decarboxylase (RSp0892).
Step 5: 2-Hydroxy-2,4-pentadienoate <=> 4-Hydroxy-2-oxopentanoate. 2-Hydroxy-2,4-pentadienoate + H2O <=> 4-Hydroxy-2-oxopentanoate (R02601, EC 4.2.1.80). Catalysed by 2-keto-4-pentenoate hydratase: putative hydratase/decarboxylase (RSp0891).
Step 6: 4-Hydroxy-2-oxopentanoate <=> Pyruvate + Acetaldehyde. Acetaldehyde + Pyruvate <=> 4-Hydroxy-2-oxopentanoate (R00750, EC 4.1.3.39). Catalysed by 4-hydroxy 2-oxovalerate aldolase: dmpG (RSp0895).
Step 7: Acetaldehyde <=> Acetyl-CoA. Acetaldehyde + CoA + NAD+ <=> Acetyl-CoA + NADH + H+ (R00228, EC 1.2.1.10). Catalysed by acetaldehyde dehydrogenase: dmpF (RSp0894).
Step 8: New starting compound: 4-Methylcatechol <=> 2-Hydroxy-5-methyl-cis,cis-muconic semialdehyde. Reaction R05295. No gene is listed for this step.
Step 9: 2-Hydroxy-5-methyl-cis,cis-muconic semialdehyde <=> 2-Hydroxy-5-methyl-cis,cis-muconate. 2-Hydroxy-5-methyl-cis,cis-muconic semialdehyde + NAD+ + H2O <=> 2-Hydroxy-5-methyl-cis,cis-muconate + NADH + H+ (R05353, EC 1.2.1.85). Catalysed by aminomuconate-semialdehyde/2-hydroxymuconate-6-semialdehyde dehydrogenase: dmpC.
Step 10: 2-Hydroxy-5-methyl-cis,cis-muconate <=> 2-Oxo-5-methyl-cis-muconate (R05389, EC 5.3.2.6). Catalysed by 4-oxalocrotonate tautomerase: RSc0807, dmpI, RSp1151, RSp1645.
Step 11: 2-Oxo-5-methyl-cis-muconate <=> 2-Hydroxy-cis-hex-2,4-dienoate. 2-Oxo-5-methyl-cis-muconate <=> 2-Hydroxy-cis-hex-2,4-dienoate + CO2 (R05374, EC 4.1.1.77). Catalysed by 2-oxo-3-hexenedioate decarboxylase: putative hydratase/decarboxylase.
Step 12: 2-Hydroxy-cis-hex-2,4-dienoate <=> 4-Hydroxy-2-oxohexanoic acid. Reaction R05864. No gene is listed for this step.
Step 13: 4-Hydroxy-2-oxohexanoic acid <=> Pyruvate + Propanal. Reaction R05298. No gene is listed for this step.
Step 14: Propanal <=> Propanoyl-CoA. Reaction R09097. No gene is listed for this step.

Reaction sequence 66 (genes listed for only part of it)
Step 1: Uroporphyrinogen III <=> Precorrin 2. 2 S-Adenosyl-L-methionine + Uroporphyrinogen III <=> 2 S-Adenosyl-L-homocysteine + Precorrin 2 (R03194, EC 2.1.1.107). Catalysed by uroporphyrin-III C-methyltransferase: nirE (RSc2420); uroporphyrinogen III methyltransferase / synthase: RSc2356.
Step 2: Precorrin 2 <=> Sirohydrochlorin. Reaction R03947. No gene is listed for this step.
Step 3: Sirohydrochlorin <=> Cobalt-sirohydrochlorin. Sirohydrochlorin + Cobalt ion <=> Cobalt-sirohydrochlorin + 2 H+ (R05807, EC 4.99.1.3). Catalysed by sirohydrochlorin cobaltochelatase: RSc2418.
Step 4: Cobalt-sirohydrochlorin <=> Cobalt-factor III. Cobalt-sirohydrochlorin + S-Adenosyl-L-methionine <=> Cobalt-factor III + S-Adenosyl-L-homocysteine (R05808, EC 2.1.1.151). Catalysed by precorrin-2/cobalt-factor-2 C20-methyltransferase: cbiL (RSp0621).
Step 5: Cobalt-factor III <=> Cobalt-precorrin 4. Reaction R11580. No gene is listed for this step.
Step 6: Cobalt-precorrin 4 <=> Cobalt-precorrin 5A. Cobalt-precorrin 4 + S-Adenosyl-L-methionine <=> Cobalt-precorrin 5A + S-Adenosyl-L-homocysteine (R05810, EC 2.1.1.271). Catalysed by precorrin-4/cobalt-precorrin-4 C11-methyltransferase: cbiF (RSp0620).
Step 7: Cobalt-precorrin 5A <=> Cobalt-precorrin 5B. Cobalt-precorrin 5A + H2O <=> Cobalt-precorrin 5B + Acetaldehyde (R07772, EC 3.7.1.12). Catalysed by cobalt-precorrin 5A hydrolase: cbiG (RSp0619).
Step 8: Cobalt-precorrin 5B <=> Cobalt-precorrin 6. Cobalt-precorrin 5B + S-Adenosyl-L-methionine <=> Cobalt-precorrin 6 + S-Adenosyl-L-homocysteine (R07773, EC 2.1.1.195). Catalysed by cobalt-precorrin-5B (C1)-methyltransferase: cbiD (RSp0622).
Step 9: Cobalt-precorrin 6 <=> Cobalt-dihydro-precorrin 6. Reaction R05812. No gene is listed for this step.
Step 10: Cobalt-dihydro-precorrin 6 <=> Cobalt-precorrin 7. Reaction R07774. No gene is listed for this step.
Step 11: Cobalt-precorrin 7 <=> Cobalt-precorrin 8. Cobalt-precorrin 7 + S-Adenosyl-L-methionine <=> Cobalt-precorrin 8 + S-Adenosyl-L-homocysteine (R07775, EC 2.1.1.289). Catalysed by cobalt-precorrin-7 (C5)-methyltransferase: cobL (RSp0624).
Step 12: Cobalt-precorrin 8 <=> Cobyrinate (R05814, EC 5.4.99.60). Catalysed by precorrin-8X/cobalt-precorrin-8 methylmutase: cobH (RSp0623).
Step 13: Cobyrinate <=> Cob(II)yrinate a,c diamide. Cobyrinate + 2 L-Glutamine + 2 ATP + 2 H2O <=> Cob(II)yrinate a,c diamide + 2 L-Glutamate + 2 ADP + 2 Orthophosphate (R05815, EC 6.3.5.11). Catalysed by cobyrinic acid a,c-diamide synthase: cobB (RSp0615).

Reaction sequence 67 (genes listed for only part of it)
Step 1: GTP <=> 2,5-Diamino-6-(5-phospho-D-ribosylamino)pyrimidin-4(3H)-one. GTP + 4 H2O <=> Formate + 2,5-Diamino-6-(5-phospho-D-ribosylamino)pyrimidin-4(3H)-one + 2 Orthophosphate (R00425, EC 3.5.4.25). Catalysed by 3,4-dihydroxy 2-butanone 4-phosphate synthase / GTP cyclohydrolase II: ribAB (RSc0713).
Step 2: 2,5-Diamino-6-(5-phospho-D-ribosylamino)pyrimidin-4(3H)-one <=> 5-Amino-6-(5'-phosphoribosylamino)uracil. 2,5-Diamino-6-(5-phospho-D-ribosylamino)pyrimidin-4(3H)-one + H2O <=> 5-Amino-6-(5'-phosphoribosylamino)uracil + Ammonia (R03459, EC 3.5.4.26). Catalysed by diaminohydroxyphosphoribosylaminopyrimidine deaminase / 5-amino-6-(5-phosphoribosylamino)uracil reductase: ribD (RSc0715).
Step 3: 5-Amino-6-(5'-phosphoribosylamino)uracil <=> 5-Amino-6-(5'-phospho-D-ribitylamino)uracil. 5-Amino-6-(5'-phospho-D-ribitylamino)uracil + NADP+ <=> 5-Amino-6-(5'-phosphoribosylamino)uracil + NADPH + H+ (R03458, EC 1.1.1.193). Catalysed by diaminohydroxyphosphoribosylaminopyrimidine deaminase / 5-amino-6-(5-phosphoribosylamino)uracil reductase: ribD.
Step 4: 5-Amino-6-(5'-phospho-D-ribitylamino)uracil <=> 5-Amino-6-(1-D-ribitylamino)uracil. Reaction R07280. No gene is listed for this step.
Step 5: New starting compound: D-Ribulose 5-phosphate <=> L-3,4-Dihydroxybutan-2-one 4-phosphate. D-Ribulose 5-phosphate <=> L-3,4-Dihydroxybutan-2-one 4-phosphate + Formate (R07281, EC 4.1.99.12). Catalysed by 3,4-dihydroxy 2-butanone 4-phosphate synthase: ribB (RSp1191); 3,4-dihydroxy 2-butanone 4-phosphate synthase / GTP cyclohydrolase II: ribAB.
Step 6: 5-Amino-6-(1-D-ribitylamino)uracil + L-3,4-Dihydroxybutan-2-one 4-phosphate <=> 6,7-Dimethyl-8-(D-ribityl)lumazine. 5-Amino-6-(1-D-ribitylamino)uracil + L-3,4-Dihydroxybutan-2-one 4-phosphate <=> 6,7-Dimethyl-8-(D-ribityl)lumazine + 2 H2O + Orthophosphate (R04457, EC 2.5.1.78). Catalysed by 6,7-dimethyl-8-ribityllumazine synthase: ribH (RSc0712).
Step 7: 6,7-Dimethyl-8-(D-ribityl)lumazine <=> Riboflavin. 2 6,7-Dimethyl-8-(D-ribityl)lumazine <=> Riboflavin + 5-Amino-6-(1-D-ribitylamino)uracil (R00066, EC 2.5.1.9). Catalysed by riboflavin synthase: ribE (RSc0714).
Step 8: Riboflavin <=> FMN. ATP + Riboflavin <=> ADP + FMN (R00549, EC 2.7.1.26). Catalysed by riboflavin kinase / FMN adenylyltransferase: ribF (RSc2457).
Step 9: FMN <=> FAD. ATP + FMN <=> Diphosphate + FAD (R00161, EC 2.7.7.2). Catalysed by riboflavin kinase / FMN adenylyltransferase: ribF.

Reaction sequence 68 (genes listed for only part of it)
Step 1: Chorismate <=> 4-Hydroxybenzoate. Reaction R01302 (RSc2780), as in step 1 of reaction sequence 15.
Step 2: 4-Hydroxybenzoate + all-trans-Polyprenyl diphosphate <=> 4-Hydroxy-3-polyprenylbenzoate. Reaction R05000 (ubiA), as in step 2 of reaction sequence 15.
Step 3: 4-Hydroxy-3-polyprenylbenzoate <=> 2-Polyprenylphenol. Reaction R04985 (ubiD, ubiX), as in step 3 of reaction sequence 15.
Step 4: 2-Polyprenylphenol <=> 2-Polyprenyl-6-hydroxyphenol. Reaction R08768. No gene is listed for this step.
Step 5: 2-Polyprenyl-6-hydroxyphenol <=> 2-Polyprenyl-6-methoxyphenol. Reaction R08769 (ubiG), as in step 5 of reaction sequence 15.
Step 6: 2-Polyprenyl-6-methoxyphenol <=> 2-Methoxy-6-all-trans-polyprenyl-1,4-benzoquinol. 2-Polyprenyl-6-methoxyphenol + Oxygen <=> 2-Methoxy-6-all-trans-polyprenyl-1,4-benzoquinol + H2O (R12658, EC 1.14.13.-). Catalysed by 2-octaprenyl-6-methoxyphenol hydroxylase: ubiH (RSc0508).
Step 7: 2-Methoxy-6-all-trans-polyprenyl-1,4-benzoquinol <=> 5-Methoxy-2-methyl-3-(all-trans-polyprenyl)benzene-1,4-diol. Reaction R09737 (ubiE), as in step 7 of reaction sequence 15.
Step 8: 5-Methoxy-2-methyl-3-(all-trans-polyprenyl)benzene-1,4-diol <=> 3-Demethylubiquinol. 5-Methoxy-2-methyl-3-(all-trans-polyprenyl)benzene-1,4-diol + Reduced acceptor + Oxygen <=> 3-Demethylubiquinol + Acceptor + H2O (R12067, EC 1.14.99.60). Catalysed by 3-demethoxyubiquinol 3-hydroxylase: RSc2854.
Step 9: 3-Demethylubiquinol <=> Ubiquinol. Reaction R12657 (ubiG), as in step 9 of reaction sequence 15.

Reaction sequence 69
Step 1: D-Glyceraldehyde 3-phosphate + Pyruvate <=> 1-Deoxy-D-xylulose 5-phosphate. Pyruvate + D-Glyceraldehyde 3-phosphate <=> 1-Deoxy-D-xylulose 5-phosphate + CO2 (R05636, EC 2.2.1.7). Catalysed by 1-deoxy-D-xylulose-5-phosphate synthase: dxs (RSc2221).
Step 2: 1-Deoxy-D-xylulose 5-phosphate <=> 2-C-Methyl-D-erythritol 4-phosphate. 2-C-Methyl-D-erythritol 4-phosphate + NADP+ <=> 1-Deoxy-D-xylulose 5-phosphate + NADPH + H+ (R05688, EC 1.1.1.267). Catalysed by 1-deoxy-D-xylulose-5-phosphate reductoisomerase: dxr (RSc1410).
Step 3: 2-C-Methyl-D-erythritol 4-phosphate <=> 4-(Cytidine 5'-diphospho)-2-C-methyl-D-erythritol. 2-C-Methyl-D-erythritol 4-phosphate + CTP <=> 4-(Cytidine 5'-diphospho)-2-C-methyl-D-erythritol + Diphosphate (R05633, EC 2.7.7.60). Catalysed by 2-C-methyl-D-erythritol 4-phosphate cytidylyltransferase: ispD (RSc1643).
Step 4: 4-(Cytidine 5'-diphospho)-2-C-methyl-D-erythritol <=> 2-Phospho-4-(cytidine 5'-diphospho)-2-C-methyl-D-erythritol. 4-(Cytidine 5'-diphospho)-2-C-methyl-D-erythritol + ATP <=> 2-Phospho-4-(cytidine 5'-diphospho)-2-C-methyl-D-erythritol + ADP (R05634, EC 2.7.1.148). Catalysed by 4-diphosphocytidyl-2-C-methyl-D-erythritol kinase: ipk (RSc0396).
Step 5: 2-Phospho-4-(cytidine 5'-diphospho)-2-C-methyl-D-erythritol <=> 2-C-Methyl-D-erythritol 2,4-cyclodiphosphate. 2-Phospho-4-(cytidine 5'-diphospho)-2-C-methyl-D-erythritol <=> 2-C-Methyl-D-erythritol 2,4-cyclodiphosphate + CMP (R05637, EC 4.6.1.12). Catalysed by 2-C-methyl-D-erythritol 2,4-cyclodiphosphate synthase: ispF (RSc1644).

Name of this pathway: Metabolic pathways - Ralstonia pseudosolanacearum GMI1000
KEGG pathway rso01100
